One subsystem of AGORA2 Bacillus cereus B4264, a genome-scale metabolic model of Bacillus cereus B4264, version 2.01: 7 reactions and 14 genes.

reaction | equation | compartment | EC | gene rule | PMID
S-adenosyl-L-methionine:dTDP-3-amino-3,4,6-trideoxy-alpha-D-glucopyranose 3-N,N-dimethyltransferase | 2 S-Adenosyl-L-methionine + dTDP-3-amino-3,4,6-trideoxy-alpha-D-glucose ⇌ 2 S-Adenosyl-L-homocysteine + dTDP-alpha-D-desosamine + 2 proton | cytosol | - | BCB4264_RS06260 or WP_000444381.1 | -
S-adenosyl-L-methionine:dTDP-4-oxo-2,6-dideoxy-L-mannose methyltransferase | S-Adenosyl-L-methionine + dTDP-4-oxo-2,6-dideoxy-L-mannose ⇌ S-Adenosyl-L-homocysteine + dTDP-3-methyl-4-oxo-2,6-dideoxy-L-glucose + proton | cytosol | - | BCB4264_RS06260 or WP_000444381.1 | -
CDP-3,6-dideoxy-D-glucose 2-epimerase | CDP-3,6-dideoxy-D-glucose ⇌ CDP-3,6-dideoxy-D-mannose | cytosol | - | BCB4264_RS26210 or WP_000140145.1 | -
ADP:glucose-1-phosphate adenylyltransferase | ADP + D-Glucose 1-phosphate + proton ⇌ ADP alpha-D-glucoside(2-) + hydrogenphosphate | cytosol | - | WP_000029495.1 | -
Glucose-1-Phosphate Thymidylyltransferase | dTTP + D-Glucose 1-phosphate + proton → dTDP-glucose(2-) + Diphosphate | cytosol | 2.7.7.24 | WP_000676157.1 or BCB4264_RS06290 | -
DTDPglucose 4, 6-Dehydratase | dTDP-glucose(2-) → dTDP-4-dehydro-6-deoxy-alpha-D-glucose(2-) + Water | cytosol | 4.2.1.46 | WP_001024164.1 or WP_000689432.1 or BCB4264_RS02575 or BCB4264_RS06300 or BCB4264_RS12625 | -
ATP:D-ribose-5-phosphate 1-phosphotransferase | ATP + alpha-D-Ribose 5-phosphate ⇌ ADP + proton + D-Ribose 1,5-bisphosphate | cytosol | - | WP_000280857.1 or BCB4264_RS26855 | -

Subsystem: Nucleotide sugar metabolism